# Sulfur cycle - Pseudomonas fluorescens SBW25
KEGG pathway pfs01320
Organism: Pseudomonas fluorescens SBW25 (Prokaryotes > Bacteria > other Gammaproteobacteria > Pseudomonas)
Projected from a reference pathway through KEGG orthologs, so not all of it need apply to this organism.
Class: Pathway map

[Assimilatory sulfate reduction, sulfate => H2S (module M00176, complete in this genome)]
1. Sulfate => Adenylyl sulfate. ATP + Sulfate <=> Diphosphate + Adenylyl sulfate (R00529, EC 2.7.7.4). Catalysed by bifunctional enzyme CysN/CysC: cysN (PFLU_0761); sulfate adenylyltransferase subunit 2: cysD (PFLU_0760).
2. Adenylyl sulfate => 3'-Phosphoadenylyl sulfate. ATP + Adenylyl sulfate <=> ADP + 3'-Phosphoadenylyl sulfate (R00509, EC 2.7.1.25). Catalysed by adenylylsulfate kinase: cysC (PFLU_2097); bifunctional enzyme CysN/CysC: cysN.
3. 3'-Phosphoadenylyl sulfate => Sulfite. Thioredoxin + 3'-Phosphoadenylyl sulfate <=> Thioredoxin disulfide + Sulfite + Adenosine 3',5'-bisphosphate (R02021, EC 1.8.4.8). Catalysed by phosphoadenosine phosphosulfate reductase: PFLU_4642.
4. Sulfite => Hydrogen sulfide. Hydrogen sulfide + 3 NADP+ + 3 H2O <=> Sulfite + 3 NADPH + 3 H+ (R00858, EC 1.8.1.2). Catalysed by sulfite reductase (NADPH) flavoprotein alpha-component: PFLU_0808, PFLU_3426; sulfite reductase (NADPH) hemoprotein beta-component: PFLU_2657.

[Further reactions]
* Thiosulfate => Tetrathionate. 2 Thiosulfate + 2 Ferricytochrome c <=> Tetrathionate + 2 Ferrocytochrome c (R00029, EC 1.8.2.2). Catalysed by thiosulfate dehydrogenase: PFLU_2981.
* Hydrogen sulfide => L-Cysteine. O-Acetyl-L-serine + Hydrogen sulfide <=> L-Cysteine + Acetate (R00897, EC 2.5.1.47). Catalysed by cysteine synthase: PFLU_1333, cysK (PFLU_1540), PFLU_4625.

[Modules complete in this genome]
* Cysteine biosynthesis, serine => cysteine (M00021)
* Assimilatory sulfate reduction, sulfate => H2S (M00176)
